Starch and sucrose metabolism in an organism or community that the file does not name
Subsystem of ModelinRefCondition_sqdg181_9_c (bgoli/cbmpy-dev), a genome-scale metabolic model of an organism or community that the file does not name. It holds 3 reactions.
The model file names no subsystems; reactions are grouped by the subsystem or pathway that their identifiers have in BiGG, VMH, KEGG or MetaCyc, so a group may be only a fragment of its pathway.

- Glycerol 3-phosphate + ADPglucose -> ADP + H+ + 2-(beta-D-Glucosyl)-sn-glycerol 3-phosphate in the cytosol. glucosylglycerol-phosphate synthase (EC 2.4.1.213), no gene assigned.
- H2O + 2-(beta-D-Glucosyl)-sn-glycerol 3-phosphate -> Phosphate + 2-(beta-D-Glucosyl)-sn-glycerol in the cytosol. glucosylglycerol 3-phosphatase (EC 3.1.3.69), no gene assigned.
- H2O + Maltose -> 2 D-Glucose in the cytosol. alpha-glucosidase (EC 3.2.1.20), no gene assigned.